Pathway: Fatty acid metabolism - Kyrpidia spormannii
KEGG pathway kyr01212
Organism: Kyrpidia spormannii (Prokaryotes > Bacteria > Bacilli > Kyrpidia)
The steps and any description are KEGG's general ones. This genome's genes are matched to them by orthology.
Class: Pathway map

Fatty acid biosynthesis, elongation (module M00083, complete in this genome)
1) Acetyl-[acyl-carrier protein] + Malonyl-[acyl-carrier protein] => Acetoacetyl-[acp]. Acetyl-[acyl-carrier protein] + Malonyl-[acyl-carrier protein] <=> Acetoacetyl-[acp] + CO2 + Acyl-carrier protein (R04355, EC 2.3.1.179). Catalysed by 3-oxoacyl-[acyl-carrier-protein] synthase II: fabF (CVV65_09175), CVV65_10870.
2) Acetoacetyl-[acp] => (3R)-3-Hydroxybutanoyl-[acyl-carrier protein]. (3R)-3-Hydroxybutanoyl-[acyl-carrier protein] + NADP+ <=> Acetoacetyl-[acp] + NADPH + H+ (R04533, EC 1.1.1.100). Catalysed by 3-oxoacyl-[acyl-carrier protein] reductase: CVV65_03415, CVV65_05210, CVV65_06040, fabG (CVV65_06475), CVV65_07055, CVV65_08510, CVV65_09185, CVV65_15270.
3) (3R)-3-Hydroxybutanoyl-[acyl-carrier protein] => But-2-enoyl-[acyl-carrier protein]. (3R)-3-Hydroxybutanoyl-[acyl-carrier protein] <=> But-2-enoyl-[acyl-carrier protein] + H2O (R04428, EC 4.2.1.59). Catalysed by 3-hydroxyacyl-[acyl-carrier-protein] dehydratase: fabZ (CVV65_15830).
4) But-2-enoyl-[acyl-carrier protein] => Butyryl-[acp]. Butyryl-[acp] + NAD+ <=> But-2-enoyl-[acyl-carrier protein] + NADH + H+ (R04429, EC 1.3.1.9). Catalysed by enoyl-[acyl-carrier protein] reductase I: CVV65_10890; enoyl-[acyl-carrier protein] reductase II: CVV65_14850. Alternatively: Butyryl-[acp] + NADP+ <=> But-2-enoyl-[acyl-carrier protein] + NADPH + H+ (R04430, EC 1.3.1.10, 1.3.1.104). Catalysed by enoyl-[acyl-carrier protein] reductase I: CVV65_10890; enoyl-[acyl-carrier protein] reductase III: CVV65_13045.
5) Butyryl-[acp] + Malonyl-[acyl-carrier protein] => 3-Oxohexanoyl-[acp]. Butyryl-[acp] + Malonyl-[acyl-carrier protein] <=> 3-Oxohexanoyl-[acp] + CO2 + Acyl-carrier protein (R04952, EC 2.3.1.179). Catalysed by 3-oxoacyl-[acyl-carrier-protein] synthase II: fabF, CVV65_10870.
6) 3-Oxohexanoyl-[acp] => (3R)-3-Hydroxyhexanoyl-[acyl-carrier protein]. (3R)-3-Hydroxyhexanoyl-[acyl-carrier protein] + NADP+ <=> 3-Oxohexanoyl-[acp] + NADPH + H+ (R04953, EC 1.1.1.100). Catalysed by 3-oxoacyl-[acyl-carrier protein] reductase: CVV65_03415, CVV65_05210, CVV65_06040, fabG, CVV65_07055, CVV65_08510, CVV65_09185, CVV65_15270.
7) (3R)-3-Hydroxyhexanoyl-[acyl-carrier protein] => trans-Hex-2-enoyl-[acp]. (3R)-3-Hydroxyhexanoyl-[acyl-carrier protein] <=> trans-Hex-2-enoyl-[acp] + H2O (R04954, EC 4.2.1.59). Catalysed by 3-hydroxyacyl-[acyl-carrier-protein] dehydratase: fabZ.
8) trans-Hex-2-enoyl-[acp] => Hexanoyl-[acp]. Hexanoyl-[acp] + NAD+ <=> trans-Hex-2-enoyl-[acp] + NADH + H+ (R04955, EC 1.3.1.9). Catalysed by enoyl-[acyl-carrier protein] reductase I: CVV65_10890; enoyl-[acyl-carrier protein] reductase II: CVV65_14850. Alternatively: Hexanoyl-[acp] + NADP+ <=> trans-Hex-2-enoyl-[acp] + NADPH + H+ (R04956, EC 1.3.1.10, 1.3.1.104). Catalysed by enoyl-[acyl-carrier protein] reductase I: CVV65_10890; enoyl-[acyl-carrier protein] reductase III: CVV65_13045.
9) Hexanoyl-[acp] + Malonyl-[acyl-carrier protein] => 3-Oxooctanoyl-[acp]. Hexanoyl-[acp] + Malonyl-[acyl-carrier protein] <=> 3-Oxooctanoyl-[acp] + CO2 + Acyl-carrier protein (R04957, EC 2.3.1.179). Catalysed by 3-oxoacyl-[acyl-carrier-protein] synthase II: fabF, CVV65_10870.
10) 3-Oxooctanoyl-[acp] => (3R)-3-Hydroxyoctanoyl-[acyl-carrier protein]. (3R)-3-Hydroxyoctanoyl-[acyl-carrier protein] + NADP+ <=> 3-Oxooctanoyl-[acp] + NADPH + H+ (R04536, EC 1.1.1.100). Catalysed by 3-oxoacyl-[acyl-carrier protein] reductase: CVV65_03415, CVV65_05210, CVV65_06040, fabG, CVV65_07055, CVV65_08510, CVV65_09185, CVV65_15270.
11) (3R)-3-Hydroxyoctanoyl-[acyl-carrier protein] => trans-Oct-2-enoyl-[acp]. (3R)-3-Hydroxyoctanoyl-[acyl-carrier protein] <=> trans-Oct-2-enoyl-[acp] + H2O (R04537, EC 4.2.1.59). Catalysed by 3-hydroxyacyl-[acyl-carrier-protein] dehydratase: fabZ.
12) trans-Oct-2-enoyl-[acp] => Octanoyl-[acp]. Octanoyl-[acp] + NAD+ <=> trans-Oct-2-enoyl-[acp] + NADH + H+ (R04958, EC 1.3.1.9). Catalysed by enoyl-[acyl-carrier protein] reductase I: CVV65_10890; enoyl-[acyl-carrier protein] reductase II: CVV65_14850. Alternatively: Octanoyl-[acp] + NADP+ <=> trans-Oct-2-enoyl-[acp] + NADPH + H+ (R04959, EC 1.3.1.10, 1.3.1.104). Catalysed by enoyl-[acyl-carrier protein] reductase I: CVV65_10890; enoyl-[acyl-carrier protein] reductase III: CVV65_13045.
13) Octanoyl-[acp] + Malonyl-[acyl-carrier protein] => 3-Oxodecanoyl-[acp]. Octanoyl-[acp] + Malonyl-[acyl-carrier protein] <=> 3-Oxodecanoyl-[acp] + CO2 + Acyl-carrier protein (R04960, EC 2.3.1.179). Catalysed by 3-oxoacyl-[acyl-carrier-protein] synthase II: fabF, CVV65_10870.
14) 3-Oxodecanoyl-[acp] => (3R)-3-Hydroxydecanoyl-[acyl-carrier protein]. (3R)-3-Hydroxydecanoyl-[acyl-carrier protein] + NADP+ <=> 3-Oxodecanoyl-[acp] + NADPH (R04534, EC 1.1.1.100). Catalysed by 3-oxoacyl-[acyl-carrier protein] reductase: CVV65_03415, CVV65_05210, CVV65_06040, fabG, CVV65_07055, CVV65_08510, CVV65_09185, CVV65_15270.
15) (3R)-3-Hydroxydecanoyl-[acyl-carrier protein] => trans-Dec-2-enoyl-[acp]. (3R)-3-Hydroxydecanoyl-[acyl-carrier protein] <=> trans-Dec-2-enoyl-[acp] + H2O (R04535, EC 4.2.1.59). Catalysed by 3-hydroxyacyl-[acyl-carrier-protein] dehydratase: fabZ.
16) trans-Dec-2-enoyl-[acp] => Decanoyl-[acp]. Decanoyl-[acp] + NAD+ <=> trans-Dec-2-enoyl-[acp] + NADH + H+ (R04961, EC 1.3.1.9). Catalysed by enoyl-[acyl-carrier protein] reductase I: CVV65_10890; enoyl-[acyl-carrier protein] reductase II: CVV65_14850. Alternatively: Decanoyl-[acp] + NADP+ <=> trans-Dec-2-enoyl-[acp] + NADPH + H+ (R04962, EC 1.3.1.10, 1.3.1.104). Catalysed by enoyl-[acyl-carrier protein] reductase I: CVV65_10890; enoyl-[acyl-carrier protein] reductase III: CVV65_13045.
17) Decanoyl-[acp] + Malonyl-[acyl-carrier protein] => 3-Oxododecanoyl-[acp]. Decanoyl-[acp] + Malonyl-[acyl-carrier protein] <=> 3-Oxododecanoyl-[acp] + CO2 + Acyl-carrier protein (R04963, EC 2.3.1.179). Catalysed by 3-oxoacyl-[acyl-carrier-protein] synthase II: fabF, CVV65_10870.
18) 3-Oxododecanoyl-[acp] => (3R)-3-Hydroxydodecanoyl-[acyl-carrier protein]. (3R)-3-Hydroxydodecanoyl-[acyl-carrier protein] + NADP+ <=> 3-Oxododecanoyl-[acp] + NADPH + H+ (R04964, EC 1.1.1.100). Catalysed by 3-oxoacyl-[acyl-carrier protein] reductase: CVV65_03415, CVV65_05210, CVV65_06040, fabG, CVV65_07055, CVV65_08510, CVV65_09185, CVV65_15270.
19) (3R)-3-Hydroxydodecanoyl-[acyl-carrier protein] => trans-Dodec-2-enoyl-[acp]. (3R)-3-Hydroxydodecanoyl-[acyl-carrier protein] <=> trans-Dodec-2-enoyl-[acp] + H2O (R04965, EC 4.2.1.59). Catalysed by 3-hydroxyacyl-[acyl-carrier-protein] dehydratase: fabZ.
20) trans-Dodec-2-enoyl-[acp] => Dodecanoyl-[acyl-carrier protein]. Dodecanoyl-[acyl-carrier protein] + NAD+ <=> trans-Dodec-2-enoyl-[acp] + NADH + H+ (R04724, EC 1.3.1.9). Catalysed by enoyl-[acyl-carrier protein] reductase I: CVV65_10890; enoyl-[acyl-carrier protein] reductase II: CVV65_14850. Alternatively: Dodecanoyl-[acyl-carrier protein] + NADP+ <=> trans-Dodec-2-enoyl-[acp] + NADPH + H+ (R04725, EC 1.3.1.10, 1.3.1.104). Catalysed by enoyl-[acyl-carrier protein] reductase I: CVV65_10890; enoyl-[acyl-carrier protein] reductase III: CVV65_13045.
21) Dodecanoyl-[acyl-carrier protein] + Malonyl-[acyl-carrier protein] => 3-Oxotetradecanoyl-[acp]. Dodecanoyl-[acyl-carrier protein] + Malonyl-[acyl-carrier protein] <=> 3-Oxotetradecanoyl-[acp] + CO2 + Acyl-carrier protein (R04726, EC 2.3.1.179). Catalysed by 3-oxoacyl-[acyl-carrier-protein] synthase II: fabF, CVV65_10870.
22) 3-Oxotetradecanoyl-[acp] => (3R)-3-Hydroxytetradecanoyl-[acyl-carrier protein]. (3R)-3-Hydroxytetradecanoyl-[acyl-carrier protein] + NADP+ <=> 3-Oxotetradecanoyl-[acp] + NADPH + H+ (R04566, EC 1.1.1.100). Catalysed by 3-oxoacyl-[acyl-carrier protein] reductase: CVV65_03415, CVV65_05210, CVV65_06040, fabG, CVV65_07055, CVV65_08510, CVV65_09185, CVV65_15270.
23) (3R)-3-Hydroxytetradecanoyl-[acyl-carrier protein] => trans-Tetradec-2-enoyl-[acp]. (3R)-3-Hydroxytetradecanoyl-[acyl-carrier protein] <=> trans-Tetradec-2-enoyl-[acp] + H2O (R04568, EC 4.2.1.59). Catalysed by 3-hydroxyacyl-[acyl-carrier-protein] dehydratase: fabZ.
24) trans-Tetradec-2-enoyl-[acp] => Tetradecanoyl-[acp]. Tetradecanoyl-[acp] + NAD+ <=> trans-Tetradec-2-enoyl-[acp] + NADH + H+ (R04966, EC 1.3.1.9). Catalysed by enoyl-[acyl-carrier protein] reductase I: CVV65_10890; enoyl-[acyl-carrier protein] reductase II: CVV65_14850. Alternatively: Tetradecanoyl-[acp] + NADP+ <=> trans-Tetradec-2-enoyl-[acp] + NADPH + H+ (R04967, EC 1.3.1.10, 1.3.1.104). Catalysed by enoyl-[acyl-carrier protein] reductase I: CVV65_10890; enoyl-[acyl-carrier protein] reductase III: CVV65_13045.
25) Tetradecanoyl-[acp] + Malonyl-[acyl-carrier protein] => 3-Oxohexadecanoyl-[acp]. Tetradecanoyl-[acp] + Malonyl-[acyl-carrier protein] <=> 3-Oxohexadecanoyl-[acp] + CO2 + Acyl-carrier protein (R04968, EC 2.3.1.179). Catalysed by 3-oxoacyl-[acyl-carrier-protein] synthase II: fabF, CVV65_10870.
26) 3-Oxohexadecanoyl-[acp] => (3R)-3-Hydroxypalmitoyl-[acyl-carrier protein]. (3R)-3-Hydroxypalmitoyl-[acyl-carrier protein] + NADP+ <=> 3-Oxohexadecanoyl-[acp] + NADPH + H+ (R04543, EC 1.1.1.100). Catalysed by 3-oxoacyl-[acyl-carrier protein] reductase: CVV65_03415, CVV65_05210, CVV65_06040, fabG, CVV65_07055, CVV65_08510, CVV65_09185, CVV65_15270.
27) (3R)-3-Hydroxypalmitoyl-[acyl-carrier protein] => trans-Hexadec-2-enoyl-[acp]. (3R)-3-Hydroxypalmitoyl-[acyl-carrier protein] <=> trans-Hexadec-2-enoyl-[acp] + H2O (R04544, EC 4.2.1.59). Catalysed by 3-hydroxyacyl-[acyl-carrier-protein] dehydratase: fabZ.
28) trans-Hexadec-2-enoyl-[acp] => Hexadecanoyl-[acp]. Hexadecanoyl-[acp] + NAD+ <=> trans-Hexadec-2-enoyl-[acp] + NADH + H+ (R04969, EC 1.3.1.9). Catalysed by enoyl-[acyl-carrier protein] reductase I: CVV65_10890; enoyl-[acyl-carrier protein] reductase II: CVV65_14850. Alternatively: Hexadecanoyl-[acp] + NADP+ <=> trans-Hexadec-2-enoyl-[acp] + NADPH + H+ (R04970, EC 1.3.1.10, 1.3.1.104). Catalysed by enoyl-[acyl-carrier protein] reductase I: CVV65_10890; enoyl-[acyl-carrier protein] reductase III: CVV65_13045.

Fatty acid biosynthesis, initiation (module M00082, complete in this genome)
1) Acetyl-CoA => Malonyl-CoA. ATP + Acetyl-CoA + HCO3- <=> ADP + Orthophosphate + Malonyl-CoA (R00742, EC 6.4.1.2). Catalysed by acetyl-CoA carboxylase, biotin carboxylase subunit: CVV65_02990, accC (CVV65_05085); acetyl-CoA carboxylase carboxyl transferase subunit alpha: CVV65_12125; acetyl-CoA carboxylase carboxyl transferase subunit beta: CVV65_12130; acetyl-CoA carboxylase biotin carboxyl carrier protein: CVV65_02995, CVV65_03370, accB (CVV65_05080).
2) Malonyl-CoA => Malonyl-[acyl-carrier protein]. Malonyl-CoA + Acyl-carrier protein <=> CoA + Malonyl-[acyl-carrier protein] (R01626, EC 2.3.1.39). Catalysed by [acyl-carrier-protein] S-malonyltransferase: fabD (CVV65_09190).
3) From the substrate of step 1: Acetyl-CoA => Acetyl-[acyl-carrier protein]. Reaction R01624. No gene is listed for this step.
4) Acetyl-[acyl-carrier protein] + Malonyl-[acyl-carrier protein] => Acetoacetyl-[acp]. Reaction R04355 (fabF, CVV65_10870), as in step 1 of module M00083.
  Alternative to steps 3-4: Acetyl-CoA + Malonyl-[acyl-carrier protein] => Acetoacetyl-[acp]. Acetyl-CoA + Malonyl-[acyl-carrier protein] <=> Acetoacetyl-[acp] + CoA + CO2 (R10707, EC 2.3.1.180). Catalysed by 3-oxoacyl-[acyl-carrier-protein] synthase III: CVV65_00220.

beta-Oxidation (module M00087, partly present)
1) Palmitoyl-CoA => trans-Hexadec-2-enoyl-CoA. Palmitoyl-CoA + FAD <=> trans-Hexadec-2-enoyl-CoA + FADH2 (R01279, EC 1.3.8.7). Catalysed by acyl-CoA dehydrogenase: CVV65_06275, CVV65_07825, CVV65_07830, CVV65_09805, CVV65_11585, CVV65_12255.
2) trans-Hexadec-2-enoyl-CoA <=> (S)-3-Hydroxyhexadecanoyl-CoA. Reaction R04738. No gene is listed for this step.
3) (S)-3-Hydroxyhexadecanoyl-CoA <=> 3-Oxopalmitoyl-CoA. (S)-3-Hydroxyhexadecanoyl-CoA + NAD+ <=> 3-Oxopalmitoyl-CoA + NADH + H+ (R04737, EC 1.1.1.35). Catalysed by 3-hydroxyacyl-CoA dehydrogenase: CVV65_10860.
4) 3-Oxopalmitoyl-CoA <=> Tetradecanoyl-CoA + Acetyl-CoA. Tetradecanoyl-CoA + Acetyl-CoA <=> CoA + 3-Oxopalmitoyl-CoA (R03991, EC 2.3.1.16). Catalysed by acetyl-CoA acyltransferase: CVV65_04125, CVV65_10855.
5) Tetradecanoyl-CoA => trans-Tetradec-2-enoyl-CoA. Tetradecanoyl-CoA + FAD <=> trans-Tetradec-2-enoyl-CoA + FADH2 (R03990, EC 1.3.8.7). Catalysed by acyl-CoA dehydrogenase: CVV65_06275, CVV65_07825, CVV65_07830, CVV65_09805, CVV65_11585, CVV65_12255.
6) trans-Tetradec-2-enoyl-CoA <=> (S)-3-Hydroxytetradecanoyl-CoA. Reaction R04740. No gene is listed for this step.
7) (S)-3-Hydroxytetradecanoyl-CoA <=> 3-Oxotetradecanoyl-CoA. (S)-3-Hydroxytetradecanoyl-CoA + NAD+ <=> 3-Oxotetradecanoyl-CoA + NADH (R04739, EC 1.1.1.35). Catalysed by 3-hydroxyacyl-CoA dehydrogenase: CVV65_10860.
8) 3-Oxotetradecanoyl-CoA <=> Lauroyl-CoA + Acetyl-CoA. Lauroyl-CoA + Acetyl-CoA <=> CoA + 3-Oxotetradecanoyl-CoA (R03858, EC 2.3.1.16). Catalysed by acetyl-CoA acyltransferase: CVV65_04125, CVV65_10855.
9) Lauroyl-CoA => 2-trans-Dodecenoyl-CoA. Lauroyl-CoA + FAD <=> 2-trans-Dodecenoyl-CoA + FADH2 (R03857, EC 1.3.8.7). Catalysed by acyl-CoA dehydrogenase: CVV65_06275, CVV65_07825, CVV65_07830, CVV65_09805, CVV65_11585, CVV65_12255.
10) 2-trans-Dodecenoyl-CoA <=> (S)-3-Hydroxydodecanoyl-CoA. Reaction R04170. No gene is listed for this step.
11) (S)-3-Hydroxydodecanoyl-CoA <=> 3-Oxododecanoyl-CoA. (S)-3-Hydroxydodecanoyl-CoA + NAD+ <=> 3-Oxododecanoyl-CoA + NADH + H+ (R04741, EC 1.1.1.35). Catalysed by 3-hydroxyacyl-CoA dehydrogenase: CVV65_10860.
12) 3-Oxododecanoyl-CoA <=> Decanoyl-CoA + Acetyl-CoA. Decanoyl-CoA + Acetyl-CoA <=> CoA + 3-Oxododecanoyl-CoA (R04742, EC 2.3.1.16). Catalysed by acetyl-CoA acyltransferase: CVV65_04125, CVV65_10855.
13) Decanoyl-CoA => trans-Dec-2-enoyl-CoA. Decanoyl-CoA + FAD <=> trans-Dec-2-enoyl-CoA + FADH2 (R04754, EC 1.3.8.7). Catalysed by acyl-CoA dehydrogenase: CVV65_06275, CVV65_07825, CVV65_07830, CVV65_09805, CVV65_11585, CVV65_12255.
14) trans-Dec-2-enoyl-CoA <=> (S)-Hydroxydecanoyl-CoA. Reaction R04744. No gene is listed for this step.
15) (S)-Hydroxydecanoyl-CoA <=> 3-Oxodecanoyl-CoA. (S)-Hydroxydecanoyl-CoA + NAD+ <=> 3-Oxodecanoyl-CoA + NADH + H+ (R04743, EC 1.1.1.35). Catalysed by 3-hydroxyacyl-CoA dehydrogenase: CVV65_10860.
16) 3-Oxodecanoyl-CoA <=> Octanoyl-CoA + Acetyl-CoA. Octanoyl-CoA + Acetyl-CoA <=> CoA + 3-Oxodecanoyl-CoA (R03778, EC 2.3.1.16). Catalysed by acetyl-CoA acyltransferase: CVV65_04125, CVV65_10855.
17) Octanoyl-CoA => trans-Oct-2-enoyl-CoA. Octanoyl-CoA + FAD <=> trans-Oct-2-enoyl-CoA + FADH2 (R03777, EC 1.3.8.7). Catalysed by acyl-CoA dehydrogenase: CVV65_06275, CVV65_07825, CVV65_07830, CVV65_09805, CVV65_11585, CVV65_12255.
18) trans-Oct-2-enoyl-CoA <=> (S)-3-Hydroxyoctanoyl-CoA. Reaction R04746. No gene is listed for this step.
19) (S)-3-Hydroxyoctanoyl-CoA <=> 3-Oxooctanoyl-CoA. (S)-3-Hydroxyoctanoyl-CoA + NAD+ <=> 3-Oxooctanoyl-CoA + NADH + H+ (R04745, EC 1.1.1.35). Catalysed by 3-hydroxyacyl-CoA dehydrogenase: CVV65_10860.
20) 3-Oxooctanoyl-CoA <=> Hexanoyl-CoA + Acetyl-CoA. Hexanoyl-CoA + Acetyl-CoA <=> CoA + 3-Oxooctanoyl-CoA (R04747, EC 2.3.1.16). Catalysed by acetyl-CoA acyltransferase: CVV65_04125, CVV65_10855.
21) Hexanoyl-CoA => trans-Hex-2-enoyl-CoA. Hexanoyl-CoA + FAD <=> trans-Hex-2-enoyl-CoA + FADH2 (R04751, EC 1.3.8.1, 1.3.8.7). Catalysed by butyryl-CoA dehydrogenase: CVV65_16210; acyl-CoA dehydrogenase: CVV65_06275, CVV65_07825, CVV65_07830, CVV65_09805, CVV65_11585, CVV65_12255.
22) trans-Hex-2-enoyl-CoA <=> (S)-Hydroxyhexanoyl-CoA. Reaction R04749. No gene is listed for this step.
23) (S)-Hydroxyhexanoyl-CoA <=> 3-Oxohexanoyl-CoA. (S)-Hydroxyhexanoyl-CoA + NAD+ <=> 3-Oxohexanoyl-CoA + NADH + H+ (R04748, EC 1.1.1.35). Catalysed by 3-hydroxyacyl-CoA dehydrogenase: CVV65_10860.
24) 3-Oxohexanoyl-CoA <=> Butanoyl-CoA + Acetyl-CoA. Acetyl-CoA + Butanoyl-CoA <=> CoA + 3-Oxohexanoyl-CoA (R01177, EC 2.3.1.16, 2.3.1.9). Catalysed by acetyl-CoA C-acetyltransferase: CVV65_16015, CVV65_16225; acetyl-CoA acyltransferase: CVV65_04125, CVV65_10855.
25) Butanoyl-CoA <=> Crotonoyl-CoA. Butanoyl-CoA + FAD <=> FADH2 + Crotonoyl-CoA (R01175, EC 1.3.8.1, 1.3.8.7). Catalysed by butyryl-CoA dehydrogenase: CVV65_16210; acyl-CoA dehydrogenase: CVV65_06275, CVV65_07825, CVV65_07830, CVV65_09805, CVV65_11585, CVV65_12255.
26) Crotonoyl-CoA <=> (S)-3-Hydroxybutanoyl-CoA. Reaction R03026. No gene is listed for this step.
27) (S)-3-Hydroxybutanoyl-CoA <=> Acetoacetyl-CoA. (S)-3-Hydroxybutanoyl-CoA + NAD+ <=> Acetoacetyl-CoA + NADH + H+ (R01975, EC 1.1.1.35). Catalysed by 3-hydroxyacyl-CoA dehydrogenase: CVV65_10860.
28) Acetoacetyl-CoA <=> Acetyl-CoA. 2 Acetyl-CoA <=> CoA + Acetoacetyl-CoA (R00238, EC 2.3.1.16, 2.3.1.9). Catalysed by acetyl-CoA C-acetyltransferase: CVV65_16015, CVV65_16225; acetyl-CoA acyltransferase: CVV65_04125, CVV65_10855.

Further reactions
  Hexadecanoic acid => Palmitoyl-CoA. ATP + Hexadecanoic acid + CoA <=> AMP + Palmitoyl-CoA + Diphosphate (R01280, EC 6.2.1.3). Catalysed by long-chain-fatty-acid---CoA ligase: CVV65_02655, CVV65_10270, CVV65_11590, CVV65_11955.
  Hexadecanoyl-[acp] => 3-Oxostearoyl-[acp]. Hexadecanoyl-[acp] + Malonyl-[acyl-carrier protein] <=> 3-Oxostearoyl-[acp] + Acyl-carrier protein + CO2 (R07762, EC 2.3.1.179). Catalysed by 3-oxoacyl-[acyl-carrier-protein] synthase II: fabF, CVV65_10870.
  3-Oxostearoyl-[acp] => (3R)-3-Hydroxyoctadecanoyl-[acyl-carrier protein]. 3-Oxostearoyl-[acp] + NADPH + H+ <=> (3R)-3-Hydroxyoctadecanoyl-[acyl-carrier protein] + NADP+ (R07763, EC 1.1.1.100). Catalysed by 3-oxoacyl-[acyl-carrier protein] reductase: CVV65_03415, CVV65_05210, CVV65_06040, fabG, CVV65_07055, CVV65_08510, CVV65_09185, CVV65_15270.
  (3R)-3-Hydroxyoctadecanoyl-[acyl-carrier protein] => (2E)-Octadecenoyl-[acp]. (3R)-3-Hydroxyoctadecanoyl-[acyl-carrier protein] <=> (2E)-Octadecenoyl-[acp] + H2O (R07764, EC 2.3.1.-, 4.2.1.-). Catalysed by 3-hydroxyacyl-[acyl-carrier-protein] dehydratase: fabZ.
  (2E)-Octadecenoyl-[acp] => Octadecanoyl-[acyl-carrier protein]. (2E)-Octadecenoyl-[acp] + NADH + H+ <=> Octadecanoyl-[acyl-carrier protein] + NAD+ (R07765, EC 1.3.1.9). Catalysed by enoyl-[acyl-carrier protein] reductase I: CVV65_10890; enoyl-[acyl-carrier protein] reductase II: CVV65_14850.

Modules complete in this genome
  beta-Oxidation, acyl-CoA synthesis (M00086)
  Fatty acid biosynthesis, initiation (M00082)
  Fatty acid biosynthesis, elongation (M00083)
